workspaceTestingODEs20thAug (franciscozorrilla/Chalmers-iGEM2018): Carnitine shuttle (endoplasmic reticular)
Organism: an organism or community that the file does not name
127 reactions.

- CoA + dodecanoylcarnitine <=> lauroyl-CoA + L-carnitine in the endoplasmic reticulum. HMR_2788 (EC 2.3.1.7), no gene assigned.
- dodecanoylcarnitine [endoplasmic reticulum] + L-carnitine [cytosol] <=> dodecanoylcarnitine [cytosol] + L-carnitine [endoplasmic reticulum]. HMR_2787, no gene assigned.
- L-carnitine [cytosol] + tridecanoylcarnitine [endoplasmic reticulum] <=> L-carnitine [endoplasmic reticulum] + tridecanoylcarnitine [cytosol]. HMR_2789, no gene assigned.
- CoA + tridecanoylcarnitine <=> L-carnitine + tridecanoyl-CoA in the endoplasmic reticulum. HMR_2790 (EC 2.3.1.7), no gene assigned.
- L-carnitine [cytosol] + tetradecanoylcarnitine [endoplasmic reticulum] <=> L-carnitine [endoplasmic reticulum] + tetradecanoylcarnitine [cytosol]. HMR_2791, no gene assigned.
- CoA + tetradecanoylcarnitine <=> L-carnitine + myristoyl-CoA in the endoplasmic reticulum. HMR_2792 (EC 2.3.1.7), no gene assigned.
- L-carnitine [cytosol] + tetradecenoylcarnitine(5) [endoplasmic reticulum] <=> L-carnitine [endoplasmic reticulum] + tetradecenoylcarnitine(5) [cytosol]. HMR_2793, no gene assigned.
- (9E)-tetradecenoyl-CoA + L-carnitine <=> CoA + tetradecenoylcarnitine(5) in the endoplasmic reticulum. HMR_2794 (EC 2.3.1.7), no gene assigned.
- L-carnitine [cytosol] + tetradecenoylcarnitine(7) [endoplasmic reticulum] <=> L-carnitine [endoplasmic reticulum] + tetradecenoylcarnitine(7) [cytosol]. HMR_2795, no gene assigned.
- (7Z)-tetradecenoyl-CoA + L-carnitine <=> CoA + tetradecenoylcarnitine(7) in the endoplasmic reticulum. HMR_2796 (EC 2.3.1.7), no gene assigned.
- L-carnitine [cytosol] + tetradecenoylcarnitine(9) [endoplasmic reticulum] <=> L-carnitine [endoplasmic reticulum] + tetradecenoylcarnitine(9) [cytosol]. HMR_2797, no gene assigned.
- 5-tetradecenoyl-CoA + L-carnitine <=> CoA + tetradecenoylcarnitine(9) in the endoplasmic reticulum. HMR_2798 (EC 2.3.1.7), no gene assigned.
- L-carnitine [cytosol] + pentadecanoylcarnitine [endoplasmic reticulum] <=> L-carnitine [endoplasmic reticulum] + pentadecanoylcarnitine [cytosol]. HMR_2799, no gene assigned.
- CoA + pentadecanoylcarnitine <=> L-carnitine + pentadecanoyl-CoA in the endoplasmic reticulum. HMR_2800 (EC 2.3.1.7), no gene assigned.
- L-carnitine [cytosol] + L-palmitoylcarnitine [endoplasmic reticulum] <=> L-carnitine [endoplasmic reticulum] + L-palmitoylcarnitine [cytosol]. HMR_2801, no gene assigned.
- CoA + L-palmitoylcarnitine <=> L-carnitine + palmitoyl-CoA in the endoplasmic reticulum. HMR_2803 (EC 2.3.1.7), no gene assigned.
- hexadecenoylcarnitine(9) [endoplasmic reticulum] + L-carnitine [cytosol] <=> hexadecenoylcarnitine(9) [cytosol] + L-carnitine [endoplasmic reticulum]. HMR_2805, no gene assigned.
- 7-hexadecenoyl-CoA + L-carnitine <=> CoA + hexadecenoylcarnitine(9) in the endoplasmic reticulum. HMR_2806 (EC 2.3.1.7), no gene assigned.
- L-carnitine [cytosol] + palmitoleoyl-carnitine [endoplasmic reticulum] <=> L-carnitine [endoplasmic reticulum] + palmitoleoyl-carnitine [cytosol]. HMR_2807, no gene assigned.
- CoA + palmitoleoyl-carnitine <=> L-carnitine + palmitoleoyl-CoA in the endoplasmic reticulum. HMR_2809 (EC 2.3.1.7), no gene assigned.
- heptadecanoylcarnitine [endoplasmic reticulum] + L-carnitine [cytosol] <=> heptadecanoylcarnitine [cytosol] + L-carnitine [endoplasmic reticulum]. HMR_2811, no gene assigned.
- CoA + heptadecanoylcarnitine <=> heptadecanoyl-CoA + L-carnitine in the endoplasmic reticulum. HMR_2812 (EC 2.3.1.7), no gene assigned.
- heptadecenoylcarnitine(7) [endoplasmic reticulum] + L-carnitine [cytosol] <=> heptadecenoylcarnitine(7) [cytosol] + L-carnitine [endoplasmic reticulum]. HMR_2813, no gene assigned.
- (10Z)-heptadecenoyl-CoA + L-carnitine <=> CoA + heptadecenoylcarnitine(7) in the endoplasmic reticulum. HMR_2814 (EC 2.3.1.7), no gene assigned.
- heptadecenoylcarnitine(8) [endoplasmic reticulum] + L-carnitine [cytosol] <=> heptadecenoylcarnitine(8) [cytosol] + L-carnitine [endoplasmic reticulum]. HMR_2815, no gene assigned.
- 9-heptadecenoyl-CoA + L-carnitine <=> CoA + heptadecenoylcarnitine(8) in the endoplasmic reticulum. HMR_2816 (EC 2.3.1.7), no gene assigned.
- L-carnitine [cytosol] + stearoylcarnitine [endoplasmic reticulum] <=> L-carnitine [endoplasmic reticulum] + stearoylcarnitine [cytosol]. HMR 2817, no gene assigned.
- CoA + stearoylcarnitine <=> L-carnitine + stearoyl-CoA in the endoplasmic reticulum. Carnitine O-Acetyltransferase (EC 2.3.1.7), no gene assigned.
- L-carnitine [cytosol] + octadecenoylcarnitine(5) [endoplasmic reticulum] <=> L-carnitine [endoplasmic reticulum] + octadecenoylcarnitine(5) [cytosol]. HMR 2821, no gene assigned.
- (13Z)-octadecenoyl-CoA + L-carnitine <=> CoA + octadecenoylcarnitine(5) in the endoplasmic reticulum. HMR_2822 (EC 2.3.1.7), no gene assigned.
- L-carnitine [cytosol] + octadecenoylcarnitine(7) [endoplasmic reticulum] <=> L-carnitine [endoplasmic reticulum] + octadecenoylcarnitine(7) [cytosol]. HMR_2823, no gene assigned.
- CoA + octadecenoylcarnitine(7) <=> cis-vaccenoyl-CoA + L-carnitine in the endoplasmic reticulum. HMR_2824 (EC 2.3.1.7), no gene assigned.
- L-carnitine [endoplasmic reticulum] + L-oleoylcarnitine [cytosol] <=> L-carnitine [cytosol] + L-oleoylcarnitine [endoplasmic reticulum]. HMR_2825, no gene assigned.
- (9E)-octadecenoylcarnitine [cytosol] + L-carnitine [endoplasmic reticulum] <=> (9E)-octadecenoylcarnitine [endoplasmic reticulum] + L-carnitine [cytosol]. HMR_2829, no gene assigned.
- (9E)-octadecenoylcarnitine + CoA <=> (9E)-octadecenoyl-CoA + L-carnitine in the endoplasmic reticulum. HMR_2830 (EC 2.3.1.7), no gene assigned.
- CoA + L-oleoylcarnitine <=> L-carnitine + oleoyl-CoA in the endoplasmic reticulum. Carnitine O-Acetyltransferase (EC 2.3.1.7), no gene assigned.
- L-carnitine [cytosol] + octadecenoylcarnitine(11) [endoplasmic reticulum] <=> L-carnitine [endoplasmic reticulum] + octadecenoylcarnitine(11) [cytosol]. HMR_2831, no gene assigned.
- (7Z)-octadecenoyl-CoA + L-carnitine <=> CoA + octadecenoylcarnitine(11) in the endoplasmic reticulum. HMR_2832 (EC 2.3.1.7), no gene assigned.
- (6Z,9Z)-octadecadienoylcarnitine [cytosol] + L-carnitine [endoplasmic reticulum] <=> (6Z,9Z)-octadecadienoylcarnitine [endoplasmic reticulum] + L-carnitine [cytosol]. HMR_2833, no gene assigned.
- (6Z,9Z)-octadecadienoylcarnitine + CoA <=> (6Z,9Z)-octadecadienoyl-CoA + L-carnitine in the endoplasmic reticulum. HMR_2834 (EC 2.3.1.7), no gene assigned.
- L-carnitine [cytosol] + nonadecanoylcarnitine [endoplasmic reticulum] <=> L-carnitine [endoplasmic reticulum] + nonadecanoylcarnitine [cytosol]. HMR_2835, no gene assigned.
- CoA + nonadecanoylcarnitine <=> L-carnitine + nonadecanoyl-CoA in the endoplasmic reticulum. HMR_2836 (EC 2.3.1.7), no gene assigned.
- eicosanoylcarnitine [endoplasmic reticulum] + L-carnitine [cytosol] <=> eicosanoylcarnitine [cytosol] + L-carnitine [endoplasmic reticulum]. HMR_2837, no gene assigned.
- CoA + eicosanoylcarnitine <=> eicosanoyl-CoA + L-carnitine in the endoplasmic reticulum. HMR_2838 (EC 2.3.1.7), no gene assigned.
- eicosenoylcarnitine(9) [endoplasmic reticulum] + L-carnitine [cytosol] <=> eicosenoylcarnitine(9) [cytosol] + L-carnitine [endoplasmic reticulum]. HMR_2839, no gene assigned.
- (11Z)-eicosenoyl-CoA + L-carnitine <=> CoA + eicosenoylcarnitine(9) in the endoplasmic reticulum. HMR_2840 (EC 2.3.1.7), no gene assigned.
- eicosenoylcarnitine(11) [endoplasmic reticulum] + L-carnitine [cytosol] <=> eicosenoylcarnitine(11) [cytosol] + L-carnitine [endoplasmic reticulum]. HMR_2841, no gene assigned.
- 9-eicosenoyl-CoA + L-carnitine <=> CoA + eicosenoylcarnitine(11) in the endoplasmic reticulum. HMR_2842 (EC 2.3.1.7), no gene assigned.
- eicosenoylcarnitine(7) [endoplasmic reticulum] + L-carnitine [cytosol] <=> eicosenoylcarnitine(7) [cytosol] + L-carnitine [endoplasmic reticulum]. HMR_2843, no gene assigned.
- (13Z)-eicosenoyl-CoA + L-carnitine <=> CoA + eicosenoylcarnitine(7) in the endoplasmic reticulum. HMR_2844 (EC 2.3.1.7), no gene assigned.
- (8Z,11Z)-eicosadienoylcarnitine [cytosol] + L-carnitine [endoplasmic reticulum] <=> (8Z,11Z)-eicosadienoylcarnitine [endoplasmic reticulum] + L-carnitine [cytosol]. HMR_2845, no gene assigned.
- (8Z,11Z)-eicosadienoyl-CoA + L-carnitine <=> (8Z,11Z)-eicosadienoylcarnitine + CoA in the endoplasmic reticulum. HMR_2846 (EC 2.3.1.7), no gene assigned.
- (5Z,8Z,11Z)-eicosatrienoylcarnitine [cytosol] + L-carnitine [endoplasmic reticulum] <=> (5Z,8Z,11Z)-eicosatrienoylcarnitine [endoplasmic reticulum] + L-carnitine [cytosol]. HMR_2847, no gene assigned.
- (5Z,8Z,11Z)-eicosatrienoyl-CoA + L-carnitine <=> (5Z,8Z,11Z)-eicosatrienoylcarnitine + CoA in the endoplasmic reticulum. HMR_2848 (EC 2.3.1.7), no gene assigned.
- heneicosanoylcarnitine [endoplasmic reticulum] + L-carnitine [cytosol] <=> heneicosanoylcarnitine [cytosol] + L-carnitine [endoplasmic reticulum]. HMR_2849, no gene assigned.
- CoA + heneicosanoylcarnitine <=> heneicosanoyl-CoA + L-carnitine in the endoplasmic reticulum. HMR_2850 (EC 2.3.1.7), no gene assigned.
- docosanoylcarnitine [endoplasmic reticulum] + L-carnitine [cytosol] <=> docosanoylcarnitine [cytosol] + L-carnitine [endoplasmic reticulum]. HMR 2851, no gene assigned.
- CoA + docosanoylcarnitine <=> docosanoyl-CoA + L-carnitine in the endoplasmic reticulum. Carnitine O-Acetyltransferase (EC 2.3.1.7), no gene assigned.
- docosenoylcarnitine [endoplasmic reticulum] + L-carnitine [cytosol] <=> docosenoylcarnitine [cytosol] + L-carnitine [endoplasmic reticulum]. HMR_2853, no gene assigned.
- (13Z)-docosenoyl-CoA + L-carnitine <=> CoA + docosenoylcarnitine in the endoplasmic reticulum. HMR_2854 (EC 2.3.1.7), no gene assigned.
- docosenoylcarnitine(11) [endoplasmic reticulum] + L-carnitine [cytosol] <=> docosenoylcarnitine(11) [cytosol] + L-carnitine [endoplasmic reticulum]. HMR_2855, no gene assigned.
- (11Z)-docosenoyl-CoA + L-carnitine <=> CoA + docosenoylcarnitine(11) in the endoplasmic reticulum. HMR_2856 (EC 2.3.1.7), no gene assigned.
- L-carnitine [cytosol] + octadecatrienoylcarnitine [endoplasmic reticulum] <=> L-carnitine [endoplasmic reticulum] + octadecatrienoylcarnitine [cytosol]. HMR 2857, no gene assigned.
- CoA + octadecatrienoylcarnitine <=> L-carnitine + linolenoyl-CoA in the endoplasmic reticulum. Carnitine O-Acetyltransferase (EC 2.3.1.7), no gene assigned.
- (6Z,9Z,12Z,15Z)-octadecatetraenoylcarnitine [cytosol] + L-carnitine [endoplasmic reticulum] <=> (6Z,9Z,12Z,15Z)-octadecatetraenoylcarnitine [endoplasmic reticulum] + L-carnitine [cytosol]. HMR 2861, no gene assigned.
- (6Z,9Z,12Z,15Z)-octadecatetraenoyl-CoA + L-carnitine <=> (6Z,9Z,12Z,15Z)-octadecatetraenoylcarnitine + CoA in the endoplasmic reticulum. Carnitine O-Acetyltransferase (EC 2.3.1.7), no gene assigned.
- (8Z,11Z,14Z,17Z)-eicosatetraenoylcarnitine [cytosol] + L-carnitine [endoplasmic reticulum] <=> (8Z,11Z,14Z,17Z)-eicosatetraenoylcarnitine [endoplasmic reticulum] + L-carnitine [cytosol]. HMR_2863, no gene assigned.
- (8Z,11Z,14Z,17Z)-eicosatetraenoyl-CoA + L-carnitine <=> (8Z,11Z,14Z,17Z)-eicosatetraenoylcarnitine + CoA in the endoplasmic reticulum. HMR_2864 (EC 2.3.1.7), no gene assigned.
- (5Z,8Z,11Z,14Z,17Z)-eicosapentaenoylcarnitine [cytosol] + L-carnitine [endoplasmic reticulum] <=> (5Z,8Z,11Z,14Z,17Z)-eicosapentaenoylcarnitine [endoplasmic reticulum] + L-carnitine [cytosol]. HMR 2865, no gene assigned.
- (5Z,8Z,11Z,14Z,17Z)-eicosapentaenoyl-CoA + L-carnitine <=> (5Z,8Z,11Z,14Z,17Z)-eicosapentaenoylcarnitine + CoA in the endoplasmic reticulum. Carnitine O-Acetyltransferase (EC 2.3.1.7), no gene assigned.
- (7Z,10Z,13Z,16Z,19Z)-docosapentaenoylcarnitine [cytosol] + L-carnitine [endoplasmic reticulum] <=> (7Z,10Z,13Z,16Z,19Z)-docosapentaenoylcarnitine [endoplasmic reticulum] + L-carnitine [cytosol]. HMR_2867, no gene assigned.
- (7Z,10Z,13Z,16Z,19Z)-docosapentaenoyl-CoA + L-carnitine <=> (7Z,10Z,13Z,16Z,19Z)-docosapentaenoylcarnitine + CoA in the endoplasmic reticulum. HMR_2868 (EC 2.3.1.7), no gene assigned.
- docosahexaenoylcarnitine [endoplasmic reticulum] + L-carnitine [cytosol] <=> docosahexaenoylcarnitine [cytosol] + L-carnitine [endoplasmic reticulum]. HMR_2869, no gene assigned.
- (4Z,7Z,10Z,13Z,16Z,19Z)-docosahexaenoyl-CoA + L-carnitine <=> CoA + docosahexaenoylcarnitine in the endoplasmic reticulum. HMR_2870 (EC 2.3.1.7), no gene assigned.
- (11Z,14Z,17Z)-eicosatrienoylcarnitine [cytosol] + L-carnitine [endoplasmic reticulum] <=> (11Z,14Z,17Z)-eicosatrienoylcarnitine [endoplasmic reticulum] + L-carnitine [cytosol]. HMR_2871, no gene assigned.
- (11Z,14Z,17Z)-eicosatrienoyl-CoA + L-carnitine <=> (11Z,14Z,17Z)-eicosatrienoylcarnitine + CoA in the endoplasmic reticulum. HMR_2872 (EC 2.3.1.7), no gene assigned.
- 13,16,19-docosatrienoylcarnitine [cytosol] + L-carnitine [endoplasmic reticulum] <=> 13,16,19-docosatrienoylcarnitine [endoplasmic reticulum] + L-carnitine [cytosol]. HMR_2873, no gene assigned.
- 13,16,19-docosatrienoyl-CoA + L-carnitine <=> 13,16,19-docosatrienoylcarnitine + CoA in the endoplasmic reticulum. HMR_2874 (EC 2.3.1.7), no gene assigned.
- 10,13,16,19-docosatetraenoylcarnitine [cytosol] + L-carnitine [endoplasmic reticulum] <=> 10,13,16,19-docosatetraenoylcarnitine [endoplasmic reticulum] + L-carnitine [cytosol]. HMR_2875, no gene assigned.
- 10,13,16,19-docosatetraenoyl-CoA + L-carnitine <=> 10,13,16,19-docosatetraenoylcarnitine + CoA in the endoplasmic reticulum. HMR_2876 (EC 2.3.1.7), no gene assigned.
- 12,15,18,21-tetracosatetraenoylcarnitine [cytosol] + L-carnitine [endoplasmic reticulum] <=> 12,15,18,21-tetracosatetraenoylcarnitine [endoplasmic reticulum] + L-carnitine [cytosol]. HMR_2878, no gene assigned.
- 12,15,18,21-tetracosatetraenoyl-CoA + L-carnitine <=> 12,15,18,21-tetracosatetraenoylcarnitine + CoA in the endoplasmic reticulum. HMR_2879 (EC 2.3.1.7), no gene assigned.
- L-carnitine [cytosol] + linoleic-carnitine [endoplasmic reticulum] <=> L-carnitine [endoplasmic reticulum] + linoleic-carnitine [cytosol]. HMR_2880, no gene assigned.
- CoA + linoleic-carnitine <=> L-carnitine + linoleoyl-CoA in the endoplasmic reticulum. HMR_2882 (EC 2.3.1.7), no gene assigned.
- gamma-linolenoylcarnitine [endoplasmic reticulum] + L-carnitine [cytosol] <=> gamma-linolenoylcarnitine [cytosol] + L-carnitine [endoplasmic reticulum]. HMR 2884, no gene assigned.
- CoA + gamma-linolenoylcarnitine <=> gamma-linolenoyl-CoA + L-carnitine in the endoplasmic reticulum. Carnitine O-Acetyltransferase (EC 2.3.1.7), no gene assigned.
- eicosatrienoylcarnitine [endoplasmic reticulum] + L-carnitine [cytosol] <=> eicosatrienoylcarnitine [cytosol] + L-carnitine [endoplasmic reticulum]. HMR 2888, no gene assigned.
- CoA + eicosatrienoylcarnitine <=> dihomo-gamma-linolenoyl-CoA + L-carnitine in the endoplasmic reticulum. Carnitine O-Acetyltransferase (EC 2.3.1.7), no gene assigned.
- arachidonyl-carnitine [endoplasmic reticulum] + L-carnitine [cytosol] <=> arachidonyl-carnitine [cytosol] + L-carnitine [endoplasmic reticulum]. HMR_2892, no gene assigned.
- arachidonyl-carnitine + CoA <=> arachidonyl-CoA + L-carnitine in the endoplasmic reticulum. HMR_2894 (EC 2.3.1.7), no gene assigned.
- L-carnitine [cytosol] + ocosatetraenoylcarnitine [endoplasmic reticulum] <=> L-carnitine [endoplasmic reticulum] + ocosatetraenoylcarnitine [cytosol]. HMR_2896, no gene assigned.
- (7Z,10Z,13Z,16Z)-docosatetraenoyl-CoA + L-carnitine <=> CoA + ocosatetraenoylcarnitine in the endoplasmic reticulum. HMR_2897 (EC 2.3.1.7), no gene assigned.
- (4Z,7Z,10Z,13Z,16Z)-docosapentaenoylcarnitine [cytosol] + L-carnitine [endoplasmic reticulum] <=> (4Z,7Z,10Z,13Z,16Z)-docosapentaenoylcarnitine [endoplasmic reticulum] + L-carnitine [cytosol]. HMR_2898, no gene assigned.
- (4Z,7Z,10Z,13Z,16Z)-docosapentaenoyl-CoA + L-carnitine <=> (4Z,7Z,10Z,13Z,16Z)-docosapentaenoylcarnitine + CoA in the endoplasmic reticulum. HMR_2899 (EC 2.3.1.7), no gene assigned.
- eicosadienoylcarnitine [endoplasmic reticulum] + L-carnitine [cytosol] <=> eicosadienoylcarnitine [cytosol] + L-carnitine [endoplasmic reticulum]. HMR_2900, no gene assigned.
- (11Z,14Z)-eicosadienoyl-CoA + L-carnitine <=> CoA + eicosadienoylcarnitine in the endoplasmic reticulum. HMR_2901 (EC 2.3.1.7), no gene assigned.
- (13Z,16Z)-docosadienoylcarnitine [cytosol] + L-carnitine [endoplasmic reticulum] <=> (13Z,16Z)-docosadienoylcarnitine [endoplasmic reticulum] + L-carnitine [cytosol]. HMR_2902, no gene assigned.
- (13Z,16Z)-docosadienoyl-CoA + L-carnitine <=> (13Z,16Z)-docosadienoylcarnitine + CoA in the endoplasmic reticulum. HMR_2903 (EC 2.3.1.7), no gene assigned.
- 10,13,16-docosatrienoylcarnitine [cytosol] + L-carnitine [endoplasmic reticulum] <=> 10,13,16-docosatrienoylcarnitine [endoplasmic reticulum] + L-carnitine [cytosol]. HMR_2904, no gene assigned.
- 10,13,16-docosatrienoyl-CoA + L-carnitine <=> 10,13,16-docosatrienoylcarnitine + CoA in the endoplasmic reticulum. HMR_2905 (EC 2.3.1.7), no gene assigned.
- CoA + tricosanoylcarnitine <=> L-carnitine + tricosanoyl-CoA in the cytosol. HMR_2906 (EC 2.3.1.21), no gene assigned.
- L-carnitine [cytosol] + tricosanoylcarnitine [endoplasmic reticulum] <=> L-carnitine [endoplasmic reticulum] + tricosanoylcarnitine [cytosol]. HMR_2907, no gene assigned.
- CoA + tricosanoylcarnitine <=> L-carnitine + tricosanoyl-CoA in the endoplasmic reticulum. HMR_2908 (EC 2.3.1.7), no gene assigned.
- L-carnitine [cytosol] + tetracosanoylcarnitine [endoplasmic reticulum] <=> L-carnitine [endoplasmic reticulum] + tetracosanoylcarnitine [cytosol]. HMR_2910, no gene assigned.
- CoA + tetracosanoylcarnitine <=> L-carnitine + tetracosanoyl-CoA in the endoplasmic reticulum. HMR_2911 (EC 2.3.1.7), no gene assigned.
- (15Z)-tetracosenoylcarnitine [cytosol] + L-carnitine [endoplasmic reticulum] <=> (15Z)-tetracosenoylcarnitine [endoplasmic reticulum] + L-carnitine [cytosol]. HMR_2913, no gene assigned.
- (15Z)-tetracosenoyl-CoA + L-carnitine <=> (15Z)-tetracosenoylcarnitine + CoA in the endoplasmic reticulum. HMR_2914 (EC 2.3.1.7), no gene assigned.
- CoA + tetracosanoylcarnitine <=> L-carnitine + tetracosanoyl-CoA in the cytosol. HMR_2909 (EC 2.3.1.21), no gene assigned.
- (15Z)-tetracosenoyl-CoA + L-carnitine <=> (15Z)-tetracosenoylcarnitine + CoA in the cytosol. HMR_2912 (EC 2.3.1.21), no gene assigned.
- CoA + hexacosanoylcarnitine <=> hexacosanoyl-CoA + L-carnitine in the cytosol. HMR_2915 (EC 2.3.1.21), no gene assigned.
- hexacosanoylcarnitine [endoplasmic reticulum] + L-carnitine [cytosol] <=> hexacosanoylcarnitine [cytosol] + L-carnitine [endoplasmic reticulum]. HMR_2916, no gene assigned.
- CoA + hexacosanoylcarnitine <=> hexacosanoyl-CoA + L-carnitine in the endoplasmic reticulum. HMR_2917 (EC 2.3.1.7), no gene assigned.
- hexacosenoylcarnitine [endoplasmic reticulum] + L-carnitine [cytosol] <=> hexacosenoylcarnitine [cytosol] + L-carnitine [endoplasmic reticulum]. HMR_2919, no gene assigned.
- CoA + hexacosenoylcarnitine <=> hexacosenoyl-CoA + L-carnitine in the cytosol. HMR_2918 (EC 2.3.1.21), no gene assigned.
- (9Z,12Z,15Z,18Z,21Z)-tetracosapentaenoyl-CoA + L-carnitine <=> (9Z,12Z,15Z,18Z,21Z)-tetracosapentaenoylcarnitine + CoA in the cytosol. HMR_2921 (EC 2.3.1.21), no gene assigned.
- (9Z,12Z,15Z,18Z,21Z)-tetracosapentaenoylcarnitine [cytosol] + L-carnitine [endoplasmic reticulum] <=> (9Z,12Z,15Z,18Z,21Z)-tetracosapentaenoylcarnitine [endoplasmic reticulum] + L-carnitine [cytosol]. HMR_2922, no gene assigned.
- (9Z,12Z,15Z,18Z,21Z)-tetracosapentaenoyl-CoA + L-carnitine <=> (9Z,12Z,15Z,18Z,21Z)-tetracosapentaenoylcarnitine + CoA in the endoplasmic reticulum. HMR_2923 (EC 2.3.1.7), no gene assigned.
- (9Z,12Z,15Z,18Z)-tetracosatetraenoyl-CoA + L-carnitine <=> (9Z,12Z,15Z,18Z)-tetracosatetraenoylcarnitine + CoA in the cytosol. HMR_2924 (EC 2.3.1.21), no gene assigned.
- (9Z,12Z,15Z,18Z)-tetracosatetraenoylcarnitine [cytosol] + L-carnitine [endoplasmic reticulum] <=> (9Z,12Z,15Z,18Z)-tetracosatetraenoylcarnitine [endoplasmic reticulum] + L-carnitine [cytosol]. HMR_2925, no gene assigned.
- (9Z,12Z,15Z,18Z)-tetracosatetraenoyl-CoA + L-carnitine <=> (9Z,12Z,15Z,18Z)-tetracosatetraenoylcarnitine + CoA in the endoplasmic reticulum. HMR_2926 (EC 2.3.1.7), no gene assigned.
- (6Z,9Z,12Z,15Z,18Z)-tetracosapentaenoyl-CoA + L-carnitine <=> (6Z,9Z,12Z,15Z,18Z)-tetracosapentaenoylcarnitine + CoA in the cytosol. HMR_2927 (EC 2.3.1.21), no gene assigned.
- (6Z,9Z,12Z,15Z,18Z)-tetracosapentaenoylcarnitine [cytosol] + L-carnitine [endoplasmic reticulum] <=> (6Z,9Z,12Z,15Z,18Z)-tetracosapentaenoylcarnitine [endoplasmic reticulum] + L-carnitine [cytosol]. HMR_2928, no gene assigned.
- (6Z,9Z,12Z,15Z,18Z)-tetracosapentaenoyl-CoA + L-carnitine <=> (6Z,9Z,12Z,15Z,18Z)-tetracosapentaenoylcarnitine + CoA in the endoplasmic reticulum. HMR_2929 (EC 2.3.1.7), no gene assigned.
- (6Z,9Z,12Z,15Z,18Z,21Z)-tetracosahexaenoyl-CoA + L-carnitine <=> (6Z,9Z,12Z,15Z,18Z,21Z)-tetracosahexaenoylcarnitine + CoA in the cytosol. HMR_2930 (EC 2.3.1.21), no gene assigned.
- (6Z,9Z,12Z,15Z,18Z,21Z)-tetracosahexaenoylcarnitine [cytosol] + L-carnitine [endoplasmic reticulum] <=> (6Z,9Z,12Z,15Z,18Z,21Z)-tetracosahexaenoylcarnitine [endoplasmic reticulum] + L-carnitine [cytosol]. HMR_2931, no gene assigned.
- (6Z,9Z,12Z,15Z,18Z,21Z)-tetracosahexaenoyl-CoA + L-carnitine <=> (6Z,9Z,12Z,15Z,18Z,21Z)-tetracosahexaenoylcarnitine + CoA in the endoplasmic reticulum. HMR_2932 (EC 2.3.1.7), no gene assigned.
- CoA + hexacosenoylcarnitine <=> hexacosenoyl-CoA + L-carnitine in the endoplasmic reticulum. HMR_2920 (EC 2.3.1.7), no gene assigned.